Phenylalanine metabolism in Lacticaseibacillus rhamnosus
Subsystem of Lactobacillus rhamnosus strain ASCC 1521 (Tjmoutinho/Lactobacillus), a genome-scale metabolic model of Lacticaseibacillus rhamnosus. It holds 3 reactions and 6 genes.
The model file names no subsystems; reactions are grouped by the subsystem or pathway that their identifiers have in BiGG, VMH, KEGG or MetaCyc, so a group may be only a fragment of its pathway.

- H2O + H+ + 2-Phenylacetamide <-> NH3 + PACT in the cytosol. 2-phenylacetamide amidohydrolase (EC 3.5.1.4), encoded by 47715_._211_._peg_._2669.
- NAD + CoA + Acetaldehyde <-> NADH + Acetyl-CoA + H+ in the cytosol. acetaldehyde:NAD+ oxidoreductase (CoA-acetylating) (EC 1.2.1.10), encoded by 47715_._211_._peg_._2227.
- 2-Oxoglutarate + L-Phenylalanine <-> L-Glutamate + Phenylpyruvate in the cytosol. L-Phenylalanine:2-oxoglutarate aminotransferase (EC 2.6.1.1, 2.6.1.5, 2.6.1.57), encoded by (47715_._211_._peg_._2067 or 47715_._211_._peg_._2596) or (47715_._211_._peg_._1226 or 47715_._211_._peg_._1238).